Pathway: Butanoate metabolism - Nostoc sp. UHCC 0926
KEGG pathway nosq00650
Organism: Nostoc sp. UHCC 0926 (Prokaryotes > Bacteria > Cyanobacteriota > Nostoc)
Derived from the reference map by orthology, which does not show that the pathway is active here.
Only part of this genome's gene assignments is listed here.
Class: Metabolism > Carbohydrate metabolism

[Reactions]
- Pyruvate => (S)-2-Acetolactate. (S)-2-Acetolactate + CO2 <=> 2 Pyruvate (R00226, EC 2.2.1.6). Catalysed by acetolactate synthase I/II/III large subunit: PQG02_19205; acetolactate synthase I/III small subunit: ilvN (PQG02_27020).
- (S)-2-Acetolactate => (R)-Acetoin. (S)-2-Acetolactate <=> (R)-Acetoin + CO2 (R02948, EC 4.1.1.5). Catalysed by acetolactate decarboxylase: budA (PQG02_18070).
- Pyruvate => Acetyl-CoA. 2 Reduced ferredoxin + Acetyl-CoA + CO2 + 2 H+ <=> 2 Oxidized ferredoxin + Pyruvate + CoA (R01196, EC 1.2.7.1). Catalysed by pyruvate-ferredoxin/flavodoxin oxidoreductase: nifJ (PQG02_24285).
